Cardiolipin Biosynthesis CL(18:1(9Z)/22:5(7Z,10Z,13Z,16Z,19Z)/16:1(9Z)/18:1(9Z)) (SMP0216106, PW217799)

Organism: Homo sapiens
Category: Metabolite Pathway / Metabolic

Reactions among these elements:
1. Dihydroxyacetone phosphate + NADH => Glycerol 3-phosphate + NAD; catalyst: Glycerol-3-phosphate dehydrogenase [NAD(+)], cytoplasmic (GPD1)
2. Oleoyl-CoA + Glycerol 3-phosphate => Coenzyme A + LysoPA(18:1(9Z)/0:0); catalyst: Glycerol-3-phosphate acyltransferase (GPAM), glycerol-3-phosphate acyltransferase
3. LysoPA(18:1(9Z)/0:0) + Clupanodonoyl-CoA => PA(18:1(9Z)/22:5(7Z,10Z,13Z,16Z,19Z)) + Coenzyme A; catalyst: 1-Acyl-sn-glycerol-3-phosphate acyltransferase epsilon (AGPAT5)
4. Cytidine triphosphate + PA(18:1(9Z)/22:5(7Z,10Z,13Z,16Z,19Z)) => Pyrophosphate + CDP-DG(18:1(9Z)/22:5(7Z,10Z,13Z,16Z,19Z)); catalyst: Phosphatidate cytidylyltransferase 2 (CDS2)
5. CDP-DG(18:1(9Z)/22:5(7Z,10Z,13Z,16Z,19Z)) + Glycerol 3-phosphate => PGP(18:1(9Z)/22:5(7Z,10Z,13Z,16Z,19Z)) + Cytidine monophosphate; catalyst: CDP-diacylglycerol--glycerol-3-phosphate 3-phosphatidyltransferase, mitochondrial (PGS1)

Proteins:
Glycerol-3-phosphate dehydrogenase [NAD(+)], cytoplasmic (GPD1, P21695); 1-Acyl-sn-glycerol-3-phosphate acyltransferase epsilon (AGPAT5, Q9NUQ2); Phosphatidate cytidylyltransferase 2 (CDS2, O95674); CDP-diacylglycerol--glycerol-3-phosphate 3-phosphatidyltransferase, mitochondrial (PGS1, Q32NB8); Phosphatidylglycerophosphatase and protein-tyrosine phosphatase 1 (PTPMT1, Q8WUK0); Cardiolipin synthase (CRLS1, Q9UJA2); Glycerol-3-phosphate acyltransferase

Genes in the diagram:
GPAM

Metabolites:
CDP-DG(16:1(9Z)/18:1(9Z)); CDP-DG(18:1(9Z)/22:5(7Z,10Z,13Z,16Z,19Z)); Clupanodonoyl-CoA; Coenzyme A; Cytidine monophosphate; Cytidine triphosphate; Dihydroxyacetone phosphate; Glycerol 3-phosphate; Hydrogen Ion; LysoPA(18:1(9Z)/0:0); NAD; NADH; Oleoyl-CoA; PA(18:1(9Z)/22:5(7Z,10Z,13Z,16Z,19Z)); PG(16:0/16:0); PGP(18:1(9Z)/22:5(7Z,10Z,13Z,16Z,19Z)); Phosphate; Pyrophosphate; Water

Description:
Cardiolipin (CL) is an important component of the inner mitochondrial membrane where it constitutes about 20% of the total lipid composition. It is essential for the optimal function of numerous enzymes that are involved in mitochondrial energy metabolism (Wikipedia). Cardiolipin biosynthesis occurs mainly in the mitochondria, but there also exists an alternative synthesis route for CDP-diacylglycerol that takes place in the endoplasmic reticulum. This second route may supplement this pathway. All membrane-localized enzymes are coloured dark green in the image. First, dihydroxyacetone phosphate (or glycerone phosphate) from glycolysis is used by the cytosolic enzyme glycerol-3-phosphate dehydrogenase [NAD(+)] to synthesize sn-glycerol 3-phosphate. Second, the mitochondrial outer membrane enzyme glycerol-3-phosphate acyltransferase esterifies an acyl-group to the sn-1 position of sn-glycerol 3-phosphate to form 1-acyl-sn-glycerol 3-phosphate (lysophosphatidic acid or LPA). Third, the enzyme 1-acyl-sn-glycerol-3-phosphate acyltransferase converts LPA into phosphatidic acid (PA or 1,2-diacyl-sn-glycerol 3-phosphate) by esterifying an acyl-group to the sn-2 position of the glycerol backbone. PA is then transferred to the inner mitochondrial membrane to continue cardiolipin synthesis. Fourth, magnesium-dependent phosphatidate cytidylyltransferase catalyzes the conversion of PA into CDP-diacylglycerol. Fifth, CDP-diacylglycerol--glycerol-3-phosphate 3-phosphatidyltransferase synthesizes phosphatidylglycerophosphate (PGP). Sixth, phosphatidylglycerophosphatase and protein-tyrosine phosphatase dephosphorylates PGP to form phosphatidylglycerol (PG). Last, cardiolipin synthase catalyzes the synthesis of cardiolipin by transferring a phosphatidyl group from a second CDP-diacylglycerol to PG. It requires a divalent metal cation cofactor.

References:
PMID 16678169, PMID 21173190, PMID 22409430, PMID 16460752, PMID 24549054, PMID 7772607, PMID 14702039, PMID 17974005